# Lysine biosynthesis - Yersinia enterocolitica subsp. enterocolitica 8081 (serotype 0:8)
KEGG pathway yen00300
Organism: Yersinia enterocolitica subsp. enterocolitica 8081 (serotype 0:8) (Prokaryotes > Bacteria > Enterobacteria > Yersinia)
Projected from a reference pathway through KEGG orthologs, so not all of it need apply to this organism.
Class: Metabolism > Amino acid metabolism

[Lysine biosynthesis, succinyl-DAP pathway, aspartate => lysine (module M00016, complete in this genome)]
1. L-Aspartate => 4-Phospho-L-aspartate. ATP + L-Aspartate <=> ADP + 4-Phospho-L-aspartate (R00480, EC 2.7.2.4). Catalysed by aspartate kinase: lysC (YE3873); bifunctional aspartokinase / homoserine dehydrogenase 1: thrA (YE0600); bifunctional aspartokinase / homoserine dehydrogenase 2: metL (YE0112).
2. 4-Phospho-L-aspartate => L-Aspartate 4-semialdehyde. L-Aspartate 4-semialdehyde + Orthophosphate + NADP+ <=> 4-Phospho-L-aspartate + NADPH + H+ (R02291, EC 1.2.1.11). Catalysed by aspartate-semialdehyde dehydrogenase: asd (YE4018).
3. L-Aspartate 4-semialdehyde => (2S,4S)-4-Hydroxy-2,3,4,5-tetrahydrodipicolinate. L-Aspartate 4-semialdehyde + Pyruvate <=> (2S,4S)-4-Hydroxy-2,3,4,5-tetrahydrodipicolinate + H2O (R10147, EC 4.3.3.7). Catalysed by 4-hydroxy-tetrahydrodipicolinate synthase: dapA (YE1137).
4. (2S,4S)-4-Hydroxy-2,3,4,5-tetrahydrodipicolinate => 2,3,4,5-Tetrahydrodipicolinate. 2,3,4,5-Tetrahydrodipicolinate + NAD+ + H2O <=> (2S,4S)-4-Hydroxy-2,3,4,5-tetrahydrodipicolinate + NADH + H+ (R04198, EC 1.17.1.8). Catalysed by 4-hydroxy-tetrahydrodipicolinate reductase: dapB (YE0620). Alternatively: 2,3,4,5-Tetrahydrodipicolinate + NADP+ + H2O <=> (2S,4S)-4-Hydroxy-2,3,4,5-tetrahydrodipicolinate + NADPH + H+ (R04199, EC 1.17.1.8). Catalysed by 4-hydroxy-tetrahydrodipicolinate reductase: dapB.
5. 2,3,4,5-Tetrahydrodipicolinate => N-Succinyl-2-L-amino-6-oxoheptanedioate. Succinyl-CoA + 2,3,4,5-Tetrahydrodipicolinate + H2O <=> CoA + N-Succinyl-2-L-amino-6-oxoheptanedioate (R04365, EC 2.3.1.117). Catalysed by 2,3,4,5-tetrahydropyridine-2,6-dicarboxylate N-succinyltransferase: dapD (YE3287).
6. N-Succinyl-2-L-amino-6-oxoheptanedioate <=> N-Succinyl-LL-2,6-diaminoheptanedioate. N-Succinyl-LL-2,6-diaminoheptanedioate + 2-Oxoglutarate <=> N-Succinyl-2-L-amino-6-oxoheptanedioate + L-Glutamate (R04475, EC 2.6.1.17). Catalysed by acetylornithine/N-succinyldiaminopimelate aminotransferase: argD (YE3957).
7. N-Succinyl-LL-2,6-diaminoheptanedioate => LL-2,6-Diaminoheptanedioate. N-Succinyl-LL-2,6-diaminoheptanedioate + H2O <=> Succinate + LL-2,6-Diaminoheptanedioate (R02734, EC 3.5.1.18). Catalysed by succinyl-diaminopimelate desuccinylase: dapE (YE1147).
8. LL-2,6-Diaminoheptanedioate <=> meso-2,6-Diaminoheptanedioate (R02735, EC 5.1.1.7). Catalysed by diaminopimelate epimerase: dapF (YE0192).
9. meso-2,6-Diaminoheptanedioate => L-Lysine. meso-2,6-Diaminoheptanedioate <=> L-Lysine + CO2 (R00451, EC 4.1.1.20). Catalysed by diaminopimelate decarboxylase: lysA (YE3332).

[Further reactions]
- meso-2,6-Diaminoheptanedioate => UDP-N-acetylmuramoyl-L-alanyl-gamma-D-glutamyl-meso-2,6-diaminopimelate. ATP + UDP-N-acetylmuramoyl-L-alanyl-D-glutamate + meso-2,6-Diaminoheptanedioate <=> ADP + Orthophosphate + UDP-N-acetylmuramoyl-L-alanyl-gamma-D-glutamyl-meso-2,6-diaminopimelate (R02788, EC 6.3.2.13). Catalysed by UDP-N-acetylmuramoyl-L-alanyl-D-glutamate--2,6-diaminopimelate ligase: murE (YE0667).
- UDP-N-acetylmuramoyl-L-alanyl-gamma-D-glutamyl-meso-2,6-diaminopimelate => UDP-N-acetylmuramoyl-L-alanyl-D-glutamyl-6-carboxy-L-lysyl-D-alanyl-D-alanine. ATP + UDP-N-acetylmuramoyl-L-alanyl-gamma-D-glutamyl-meso-2,6-diaminopimelate + D-Alanyl-D-alanine <=> ADP + Orthophosphate + UDP-N-acetylmuramoyl-L-alanyl-D-glutamyl-6-carboxy-L-lysyl-D-alanyl-D-alanine (R04617, EC 6.3.2.10). Catalysed by UDP-N-acetylmuramoyl-tripeptide--D-alanyl-D-alanine ligase: murF (YE0668).
- L-Homoserine <=> L-Aspartate 4-semialdehyde. L-Homoserine + NAD+ <=> L-Aspartate 4-semialdehyde + NADH + H+ (R01773, EC 1.1.1.3). Catalysed by bifunctional aspartokinase / homoserine dehydrogenase 1: thrA; bifunctional aspartokinase / homoserine dehydrogenase 2: metL.
- L-Homoserine <=> L-Aspartate 4-semialdehyde. L-Homoserine + NADP+ <=> L-Aspartate 4-semialdehyde + NADPH + H+ (R01775, EC 1.1.1.3). Catalysed by bifunctional aspartokinase / homoserine dehydrogenase 1: thrA; bifunctional aspartokinase / homoserine dehydrogenase 2: metL.

[Modules complete in this genome]
- Lysine biosynthesis, succinyl-DAP pathway, aspartate => lysine (M00016)
